UTP and CTP de novo biosynthesis in an organism or community that the file does not name
Subsystem of GCA_003086375-draft (mjrimon/Sulfolobus-panGEM), a genome-scale metabolic model of an organism or community that the file does not name. It holds 4 reactions and 2 genes.

reaction | equation | compartment | EC | gene rule | PMID
rxn00364_c0: ATP:CMP phosphotransferase | H+ + ATP + CMP -> ADP + CDP | cytosol | 2.7.4.14, 2.7.4.25 | PVU70724.1 | -
rxn00410_c0: UTP:ammonia ligase(ADP-forming) | NH3 + ATP + UTP -> 2 H+ + ADP + Phosphate + CTP | cytosol | 6.3.4.2 | PVU71141.1 | -
rxn00412_c0: UTP:L-glutamine amido-ligase (ADP-forming) | H2O + ATP + L-Glutamine + UTP -> 2 H+ + ADP + Phosphate + L-Glutamate + CTP | cytosol | 6.3.4.2 | PVU71141.1 | -
rxn01219_c0: ATP:dCMP phosphotransferase | H+ + ATP + dCMP <-> ADP + dCDP | cytosol | 2.7.4.14, 2.7.4.25 | PVU70724.1 | -